One subsystem of AGORA2 Bacteroides ovatus CL02T12C04, a genome-scale metabolic model of Bacteroides ovatus CL02T12C04, version 2.01: 3 reactions and 12 genes.

1. Superoxide Dismutase, EC 1.15.1.1
   2 H+ + 2 superoxide → Hydrogen peroxide + O2  (cytosol)
   Genes: HMPREF1069_RS01635
   KEGG R00275; MetaNetX MNXR104498

2. hydrogen peroxide reductase (thioredoxin), EC 1.11.1.7
   Hydrogen peroxide + Reduced thioredoxin → 2 H2O + Oxidized thioredoxin  (cytosol)
   Genes: HMPREF1069_RS09815 or HMPREF1069_RS08090 or WP_044919047.1 or HMPREF1069_RS13155 or HMPREF1069_RS01710 or HMPREF1069_RS28575 or Bovatus_RS22375 [WP_004320880.1] or HMPREF1069_RS15925 or HMPREF1069_RS17965
   MetaNetX MNXR84323

3. Hydrogen-Peroxide:Hydrogen-Peroxide Oxidoreductase Ec:1.11.1.6
   2 Hydrogen peroxide → 2 H2O + O2  (cytosol)
   Genes: (HMPREF1069_RS18395 or Bovatus_RS09875 [WP_004297668.1]) or (HMPREF1069_RS18395 or Bovatus_RS09875 [WP_004297668.1])
   MetaNetX MNXR1045

Genes: HMPREF1069_RS01635, HMPREF1069_RS09815, HMPREF1069_RS08090, WP_044919047.1, HMPREF1069_RS13155, HMPREF1069_RS01710, HMPREF1069_RS28575, Bovatus_RS22375, HMPREF1069_RS15925, HMPREF1069_RS17965, HMPREF1069_RS18395, Bovatus_RS09875

Subsystem: ROS detoxification